Nucleotide interconversion in Staphylococcus aureus M1533
Subsystem of AGORA2 Staphylococcus aureus M1533, a genome-scale metabolic model of Staphylococcus aureus M1533, version 2.01. It holds 67 reactions and 30 genes.

1. 2,3-Cyclic UMP 3-nucleotidohydrolase, EC 3.1.4.16
   2,3-cyclic UMP(1-) + H2O -> 3-UMP(2-) + H+  (cytosol)
   Genes: UEI_RS06660 or UEI_RS15695

2. 2,3-Cyclic CMP 3-nucleotidohydrolase, EC 3.1.4.16
   2,3-Cyclic CMP + H2O -> 3-cmp + H+  (cytosol)
   Genes: UEI_RS06660 or UEI_RS15695

3. 2,3-Cyclic AMP 3-nucleotidohydrolase, EC 3.1.4.16
   2,3-Cyclic AMP + H2O -> 3-AMP(2-) + H+  (cytosol)
   Genes: UEI_RS06660 or UEI_RS15695

4. 2,3-Cyclic GMP 3-nucleotidohydrolase, EC 3.1.4.16
   2,3-Cyclic GMP + H2O -> 3-GMP + H+  (cytosol)
   Genes: UEI_RS15695 or UEI_RS06660

5. Adenylate Kinase, EC 2.7.4.3
   AMP + ATP <-> 2 ADP  (cytosol)
   Genes: 1158501.3.1702_17.peg

6. adenylate kinase (Inorganic triphosphate), EC 2.7.4.3
   AMP + triphosphate(5-) <-> ADP + Diphosphate  (cytosol)
   Genes: UEI_RS12645

7. Adentylate Kinase (GTP), EC 2.7.4.10, 2.7.4.4
   AMP + GTP <-> ADP + GDP  (cytosol)
   Genes: 1158501.3.1702_17.peg

8. Adenylate Cyclase, EC 4.6.1.1
   ATP -> 3,5-cyclic AMP(1-) + Diphosphate  (cytosol)
   Genes: UEI_RS06560 or UEI_RS06560

9. ADPribose Diphosphatase, EC 3.6.1.13
   ADPribose + H2O -> AMP + 2 H+ + alpha-D-Ribose 5-phosphate  (cytosol)
   Genes: UEI_RS08995

10. 3, 5-Bisphosphate Nucleotidase, EC 3.1.3.7, 3.1.3.97
   H2O + adenosine 3,5-bismonophosphate(4-) -> AMP + phosphate  (cytosol)

11. ATPcytidine 5-Phosphotransferase, EC 2.7.1.213, 2.7.1.48
   ATP + Cytidine -> ADP + CMP + H+  (cytosol)
   Genes: UEI_RS09545

12. cytidine kinase (GTP), EC 2.7.1.213, 2.7.1.48
   Cytidine + GTP -> CMP + GDP + H+  (cytosol)
   Genes: UEI_RS09545

13. Cytidylate Kinase (CMP), EC 2.7.4.14, 2.7.4.25
   ATP + CMP <-> ADP + CDP  (cytosol)
   Genes: UEI_RS08890

14. adenylate kinase (CTP)
   AMP + CTP <-> ADP + CDP  (cytosol)
   Genes: 1158501.3.1702_17.peg

15. Nucleoside-Diphosphate Kinase (ATP:CDP), EC 2.7.4.6
   ATP + CDP <-> ADP + CTP  (cytosol)
   Genes: UEI_RS08850

16. ribonucleoside-triphosphate reductase (CTP), EC 1.17.4.2
   CTP + Reduced thioredoxin -> dCTP + H2O + Oxidized thioredoxin  (cytosol)
   Genes: UEI_RS14550

17. adenylate kinase (dCTP)
   AMP + dCTP <-> ADP + dCDP  (cytosol)
   Genes: 1158501.3.1702_17.peg

18. Cytidylate Kinase (dCMP), EC 2.7.4.13, 2.7.4.14, 2.7.4.25
   ATP + dCMP <-> ADP + dCDP  (cytosol)
   Genes: UEI_RS08890

19. Nucleoside-Diphosphate Kinase (ATP:dCDP), EC 2.7.4.6
   ATP + dCDP <-> ADP + dCTP  (cytosol)
   Genes: UEI_RS08850

20. Ribonucleoside-Diphosphate Reductase (CDP), EC 1.17.4.1
   CDP + Reduced thioredoxin -> dCDP + H2O + Oxidized thioredoxin  (cytosol)
   Genes: UEI_RS05330 and UEI_RS05335 and UEI_RS05325

21. Deoxyuridine Kinase (ATP:Deoxyuridine), EC 2.7.1.145, 2.7.1.21
   ATP + Deoxyuridine -> ADP + dUMP + H+  (cytosol)
   Genes: UEI_RS12105

22. Thymidylate Synthase, EC 2.1.1.45
   dUMP + 5,10-Methylenetetrahydrofolate -> 7,8-Dihydrofolate + dTMP  (cytosol)
   Genes: 1158501.3.926_20.peg

23. DTMP Kinase, EC 2.7.4.12, 2.7.4.13, 2.7.4.9
   ATP + dTMP -> ADP + dTDP  (cytosol)
   Genes: UEI_RS04040

24. adenylate kinase (dTTP)
   AMP + dTTP <-> ADP + dTDP  (cytosol)
   Genes: 1158501.3.1702_17.peg

25. Nucleoside-Diphosphate Kinase (ATP:dTDP), EC 2.7.4.6
   ATP + dTDP <-> ADP + dTTP  (cytosol)
   Genes: UEI_RS08850

26. Deoxyuridine Phosphorylase, EC 2.4.2.1, 2.4.2.2, 2.4.2.3, 2.4.2.4
   Deoxyuridine + phosphate <-> 2-Deoxy-D-ribose 1-phosphate + uracil  (cytosol)
   Genes: (UEI_RS12200 or UEI_RS15650) or UEI_RS12190

27. Inosine hydrolase, EC 3.2.2.8
   H2O + Inosine -> Hypoxanthine + D-ribose  (cytosol)
   Genes: UEI_RS16175

28. Nucleoside-Diphosphate Kinase (ATP:GDP), EC 2.7.4.6
   ATP + GDP <-> ADP + GTP  (cytosol)
   Genes: UEI_RS08850

29. Nucleoside-Diphosphate Kinase (ATP:UDP), EC 2.7.4.6
   ATP + UDP <-> ADP + UTP  (cytosol)
   Genes: 1158501.3.968_16.peg

30. CTP Synthase (NH3), EC 6.3.4.2
   ATP + Ammonium + UTP -> ADP + CTP + 2 H+ + phosphate  (cytosol)
   Genes: UEI_RS12145

31. UTPcytidine 5-phosphotransferase, EC 2.7.1.48
   Cytidine + UTP -> CMP + H+ + UDP  (cytosol)
   Genes: UEI_RS09545

32. ribonucleoside-triphosphate reductase (UTP), EC 1.17.4.2
   Reduced thioredoxin + UTP -> dUTP + H2O + Oxidized thioredoxin  (cytosol)
   Genes: UEI_RS14550

33. adenylate kinase (dUTP)
   AMP + dUTP <-> ADP + dUDP  (cytosol)
   Genes: 1158501.3.1702_17.peg

34. Nucleoside-Diphosphate Kinase (ATP:dUDP), EC 2.7.4.6
   ATP + dUDP <-> ADP + dUTP  (cytosol)
   Genes: UEI_RS08850

35. Uridine triphosphate:AMP phosphotransferase, EC 2.7.4.10
   AMP + UTP <-> ADP + UDP  (cytosol)
   Genes: 1158501.3.1702_17.peg

36. 5-Nucleotidase (AMP), EC 3.1.3.5
   AMP + H2O -> Adenosine + phosphate  (cytosol)
   Genes: UEI_RS15150

37. Purine-Nucleoside Phosphorylase (Adenosine), EC 2.4.2.1
   Adenosine + phosphate <-> Adenine + alpha-D-Ribose 1-phosphate  (cytosol)
   Genes: UEI_RS12200 or UEI_RS15650

38. Purine-Nucleoside Phosphorylase (Xanthosine), EC 2.4.2.-, 2.4.2.1
   phosphate + xanthosine <-> alpha-D-Ribose 1-phosphate + Xanthine  (cytosol)
   Genes: UEI_RS15650 or UEI_RS12200

39. Ribonucleoside-Diphosphate Reductase (ADP), EC 1.17.4.1
   ADP + Reduced thioredoxin -> dADP + H2O + Oxidized thioredoxin  (cytosol)
   Genes: UEI_RS05335 and UEI_RS05325 and UEI_RS05330

40. adenylate kinase (dATP)
   AMP + dATP <-> ADP + dADP  (cytosol)
   Genes: 1158501.3.1702_17.peg

41. guanylate kinase (GMPdATP), EC 2.7.4.8
   dATP + GMP <-> dADP + GDP  (cytosol)
   Genes: UEI_RS07575

42. Nucleoside-Diphosphate Kinase (ATP:dADP), EC 2.7.4.6
   ATP + dADP <-> ADP + dATP  (cytosol)
   Genes: UEI_RS08850

43. ATP:AMP Phosphotransferase Ec:2.7.4.11
   ATP + dAMP(2-) <-> ADP + dADP  (cytosol)
   Genes: UEI_RS12645

44. Ribonucleoside-Diphosphate Reductase (GDP), EC 1.17.4.1
   GDP + Reduced thioredoxin -> dGDP + H2O + Oxidized thioredoxin  (cytosol)
   Genes: UEI_RS05330 and UEI_RS05335 and UEI_RS05325

45. adenylate kinase (dGTP)
   AMP + dGTP <-> ADP + dGDP  (cytosol)
   Genes: 1158501.3.1702_17.peg

46. Deoxyguanylate Kinase (dGMP:ATP), EC 2.7.4.12, 2.7.4.13, 2.7.4.8
   ATP + dGMP <-> ADP + dGDP  (cytosol)
   Genes: UEI_RS07575

47. Nucleoside-Diphosphate Kinase (ATP:dGDP), EC 2.7.4.6
   ATP + dGDP <-> ADP + dGTP  (cytosol)
   Genes: UEI_RS08850

48. Ribonucleoside-Diphosphate Reductase (UDP), EC 1.17.4.1
   Reduced thioredoxin + UDP -> dUDP + H2O + Oxidized thioredoxin  (cytosol)
   Genes: UEI_RS05325 and UEI_RS05335 and UEI_RS05330

49. ribonucleoside-triphosphate reductase (ATP), EC 1.17.4.2
   ATP + Reduced thioredoxin -> dATP + H2O + Oxidized thioredoxin  (cytosol)
   Genes: UEI_RS14550

50. ribonucleoside-triphosphate reductase (GTP), EC 1.17.4.2
   GTP + Reduced thioredoxin -> dGTP + H2O + Oxidized thioredoxin  (cytosol)
   Genes: UEI_RS14550

51. Thymidine Kinase (ATP:Thymidine), EC 2.7.1.145, 2.7.1.21
   ATP + Thymidine -> ADP + dTMP + H+  (cytosol)
   Genes: UEI_RS12105

52. uridylate kinase (UMP), EC 2.7.4.22
   ATP + UMP -> ADP + UDP  (cytosol)

53. Adenylosuccinate Synthase, EC 6.3.4.4
   L-aspartate + GTP + IMP -> N6-(1,2-Dicarboxyethyl)-AMP + GDP + 2 H+ + phosphate  (cytosol)
   Genes: 1158501.3.2197.peg

54. ITPcytidine 5-phosphotransferase, EC 2.7.4.14
   Cytidine + ITP(3-) -> CMP + H+ + IDP(3-)  (cytosol)
   Genes: UEI_RS08890

55. Nucleoside-Diphosphate Kinase (ATP:IDP), EC 2.7.4.6
   ATP + IDP(3-) <-> ADP + ITP(3-)  (cytosol)
   Genes: UEI_RS08850

56. Deoxyadenosine Kinase, EC 2.7.1.145, 2.7.1.74, 2.7.1.76
   ATP + 2-deoxyadenosine -> ADP + dAMP(2-) + H+  (cytosol)
   Genes: (UEI_RS04475 or UEI_RS04470) and (UEI_RS04470 or UEI_RS04475)

57. 5-Nucleotidase (dAMP), EC 3.1.3.5, 3.1.3.89
   dAMP(2-) + H2O -> 2-deoxyadenosine + phosphate  (cytosol)
   Genes: UEI_RS15150

58. Guanylate Kinase (GMP:ATP), EC 2.7.4.8
   ATP + GMP <-> ADP + GDP  (cytosol)
   Genes: UEI_RS07575

59. GMP Reductase, EC 1.7.1.7
   GMP + 2 H+ + NADPH -> IMP + NADP+ + Ammonium  (cytosol)
   Genes: 1158501.3.838.peg

60. IMP Dehydrogenase, EC 1.1.1.205
   H2O + IMP + NAD+ -> H+ + NADH + Xanthosine 5-phosphate  (cytosol)
   Genes: 1158501.3.2560_21.peg

61. GMP Synthase, EC 6.3.5.2
   ATP + L-glutamine + H2O + Xanthosine 5-phosphate -> AMP + L-glutamate + GMP + 2 H+ + Diphosphate  (cytosol)
   Genes: 1158501.3.2559_17.peg

62. 5-Nucleotidase (GMP), EC 3.1.3.5
   GMP + H2O -> Guanosine + phosphate  (cytosol)
   Genes: UEI_RS15150

63. Guanosine ribohydrolase, EC 3.2.2.1
   Guanosine + H2O -> Guanine + D-ribose  (cytosol)
   Genes: UEI_RS16175

64. 5-Nucleotidase (XMP), EC 3.1.3.5
   H2O + Xanthosine 5-phosphate -> phosphate + xanthosine  (cytosol)
   Genes: UEI_RS15150

65. Xanthosine hydrolase, EC 3.2.2.8
   H2O + xanthosine -> D-ribose + Xanthine  (cytosol)
   Genes: UEI_RS16175

66. 5-Nucleotidase (dGMP), EC 3.1.3.5, 3.1.3.89
   dGMP + H2O -> Deoxyguanosine + phosphate  (cytosol)
   Genes: UEI_RS15150

67. ATP:Deoxyguanosine 5-Phosphotransferase, EC 2.7.1.113
   ATP + Deoxyguanosine -> ADP + dGMP + H+  (cytosol)
   Genes: (UEI_RS04475 or UEI_RS04470) and (UEI_RS04470 or UEI_RS04475)

Genes: UEI_RS06660, UEI_RS15695, 1158501.3.1702_17.peg, UEI_RS12645, UEI_RS06560, UEI_RS08995, 1158501.3.2197.peg, UEI_RS12145, UEI_RS09545, UEI_RS08890, UEI_RS04475, UEI_RS04470, UEI_RS07575, UEI_RS04040, UEI_RS12105, UEI_RS12200, UEI_RS15650, UEI_RS12190, 1158501.3.838.peg, 1158501.3.2559_17.peg, UEI_RS16175, 1158501.3.2560_21.peg, UEI_RS08850, 1158501.3.968_16.peg, UEI_RS15150, UEI_RS05335, UEI_RS05325, UEI_RS05330, UEI_RS14550, 1158501.3.926_20.peg